Cardiolipin Biosynthesis CL(22:5(4Z,7Z,10Z,13Z,16Z)/18:2(9Z,12Z)/20:4(5Z,8Z,11Z,14Z)/18:4(6Z,9Z,12Z,15Z)) (SMP0243358)

Organism: Homo sapiens
Category: Metabolite Pathway / Metabolic

Summary
Cardiolipin (CL) is an important component of the inner mitochondrial membrane where it constitutes about 20% of the total lipid composition. It is essential for the optimal function of numerous enzymes that are involved in mitochondrial energy metabolism (Wikipedia). Cardiolipin biosynthesis occurs mainly in the mitochondria, but there also exists an alternative synthesis route for CDP-diacylglycerol that takes place in the endoplasmic reticulum. This second route may supplement this pathway. All membrane-localized enzymes are coloured dark green in the image. First, dihydroxyacetone phosphate (or glycerone phosphate) from glycolysis is used by the cytosolic enzyme glycerol-3-phosphate dehydrogenase [NAD(+)] to synthesize sn-glycerol 3-phosphate. Second, the mitochondrial outer membrane enzyme glycerol-3-phosphate acyltransferase esterifies an acyl-group to the sn-1 position of sn-glycerol 3-phosphate to form 1-acyl-sn-glycerol 3-phosphate (lysophosphatidic acid or LPA). Third, the enzyme 1-acyl-sn-glycerol-3-phosphate acyltransferase converts LPA into phosphatidic acid (PA or 1,2-diacyl-sn-glycerol 3-phosphate) by esterifying an acyl-group to the sn-2 position of the glycerol backbone. PA is then transferred to the inner mitochondrial membrane to continue cardiolipin synthesis. Fourth, magnesium-dependent phosphatidate cytidylyltransferase catalyzes the conversion of PA into CDP-diacylglycerol. Fifth, CDP-diacylglycerol--glycerol-3-phosphate 3-phosphatidyltransferase synthesizes phosphatidylglycerophosphate (PGP). Sixth, phosphatidylglycerophosphatase and protein-tyrosine phosphatase dephosphorylates PGP to form phosphatidylglycerol (PG). Last, cardiolipin synthase catalyzes the synthesis of cardiolipin by transferring a phosphatidyl group from a second CDP-diacylglycerol to PG. It requires a divalent metal cation cofactor.

Reactions among these elements
1. Dihydroxyacetone phosphate + NADH => Glycerol 3-phosphate + NAD; catalysed by Glycerol-3-phosphate dehydrogenase [NAD(+)], cytoplasmic (GPD1)
2. Osbondoyl-CoA + Glycerol 3-phosphate => Coenzyme A + LysoPA(22:5(4Z,7Z,10Z,13Z,16Z)/0:0); catalysed by Glycerol-3-phosphate acyltransferase (GPAM)
3. LysoPA(22:5(4Z,7Z,10Z,13Z,16Z)/0:0) + Linoleoyl-CoA => PA(22:5(4Z,7Z,10Z,13Z,16Z)/18:2(9Z,12Z)) + Coenzyme A; catalysed by 1-Acyl-sn-glycerol-3-phosphate acyltransferase epsilon (AGPAT5)
4. Cytidine triphosphate + PA(22:5(4Z,7Z,10Z,13Z,16Z)/18:2(9Z,12Z)) => Pyrophosphate + CDP-DG(22:5(4Z,7Z,10Z,13Z,16Z)/18:2(9Z,12Z)); catalysed by Phosphatidate cytidylyltransferase 2 (CDS2)
5. CDP-DG(22:5(4Z,7Z,10Z,13Z,16Z)/18:2(9Z,12Z)) + Glycerol 3-phosphate => PGP(22:5(4Z,7Z,10Z,13Z,16Z)/18:2(9Z,12Z)) + Cytidine monophosphate; catalysed by CDP-diacylglycerol--glycerol-3-phosphate 3-phosphatidyltransferase, mitochondrial (PGS1)

Proteins
Glycerol-3-phosphate dehydrogenase [NAD(+)], cytoplasmic (GPD1, P21695); 1-Acyl-sn-glycerol-3-phosphate acyltransferase epsilon (AGPAT5, Q9NUQ2); Phosphatidate cytidylyltransferase 2 (CDS2, O95674); CDP-diacylglycerol--glycerol-3-phosphate 3-phosphatidyltransferase, mitochondrial (PGS1, Q32NB8); Phosphatidylglycerophosphatase and protein-tyrosine phosphatase 1 (PTPMT1, Q8WUK0); Cardiolipin synthase (CRLS1, Q9UJA2); Glycerol-3-phosphate acyltransferase

Genes in the diagram
GPAM

Metabolites
CDP-DG(22:5(4Z,7Z,10Z,13Z,16Z)/18:2(9Z,12Z)); Coenzyme A; Cytidine monophosphate; Cytidine triphosphate; Dihydroxyacetone phosphate; Glycerol 3-phosphate; Hydrogen Ion; Linoleoyl-CoA; LysoPA(22:5(4Z,7Z,10Z,13Z,16Z)/0:0); NAD; NADH; Osbondoyl-CoA; PA(22:5(4Z,7Z,10Z,13Z,16Z)/18:2(9Z,12Z)); PG(16:0/16:0); PGP(22:5(4Z,7Z,10Z,13Z,16Z)/18:2(9Z,12Z)); Phosphate; Pyrophosphate; Water

References
PMID 16678169, PMID 21173190, PMID 22409430, PMID 16460752, PMID 24549054, PMID 7772607, PMID 14702039, PMID 17974005